A KEGG organism pathway
Organism: Bifidobacterium choerinum (Prokaryotes > Bacteria > Actinomycetota > Bifidobacterium) (part 1 of 4)
Derived from the reference map by orthology, which does not show that the pathway is active here.

Reaction sequence 1:
Step 1: Acetyl-[acyl-carrier protein] + Malonyl-[acyl-carrier protein] <=> Acetoacetyl-[acp]. Acetyl-[acyl-carrier protein] + Malonyl-[acyl-carrier protein] <=> Acetoacetyl-[acp] + CO2 + Acyl-carrier protein (R04355, EC 2.3.1.-). Catalysed by fatty acid synthase, bacteria type: BcFMB_03960.
Step 2: Acetoacetyl-[acp] <=> (3R)-3-Hydroxybutanoyl-[acyl-carrier protein]. (3R)-3-Hydroxybutanoyl-[acyl-carrier protein] + NADP+ <=> Acetoacetyl-[acp] + NADPH + H+ (R04533, EC 2.3.1.-). Catalysed by fatty acid synthase, bacteria type: BcFMB_03960.
Step 3: (3R)-3-Hydroxybutanoyl-[acyl-carrier protein] <=> But-2-enoyl-[acyl-carrier protein]. (3R)-3-Hydroxybutanoyl-[acyl-carrier protein] <=> But-2-enoyl-[acyl-carrier protein] + H2O (R04428, EC 2.3.1.-). Catalysed by fatty acid synthase, bacteria type: BcFMB_03960.
Step 4: But-2-enoyl-[acyl-carrier protein] <=> Butyryl-[acp]. Butyryl-[acp] + NAD+ <=> But-2-enoyl-[acyl-carrier protein] + NADH + H+ (R04429, EC 2.3.1.-). Catalysed by fatty acid synthase, bacteria type: BcFMB_03960.
Step 5: Butyryl-[acp] + Malonyl-[acyl-carrier protein] <=> 3-Oxohexanoyl-[acp]. Butyryl-[acp] + Malonyl-[acyl-carrier protein] <=> 3-Oxohexanoyl-[acp] + CO2 + Acyl-carrier protein (R04952, EC 2.3.1.-). Catalysed by fatty acid synthase, bacteria type: BcFMB_03960.
Step 6: 3-Oxohexanoyl-[acp] <=> (3R)-3-Hydroxyhexanoyl-[acyl-carrier protein]. (3R)-3-Hydroxyhexanoyl-[acyl-carrier protein] + NADP+ <=> 3-Oxohexanoyl-[acp] + NADPH + H+ (R04953, EC 2.3.1.-). Catalysed by fatty acid synthase, bacteria type: BcFMB_03960.
Step 7: (3R)-3-Hydroxyhexanoyl-[acyl-carrier protein] <=> trans-Hex-2-enoyl-[acp]. (3R)-3-Hydroxyhexanoyl-[acyl-carrier protein] <=> trans-Hex-2-enoyl-[acp] + H2O (R04954, EC 2.3.1.-). Catalysed by fatty acid synthase, bacteria type: BcFMB_03960.
Step 8: trans-Hex-2-enoyl-[acp] <=> Hexanoyl-[acp]. Hexanoyl-[acp] + NAD+ <=> trans-Hex-2-enoyl-[acp] + NADH + H+ (R04955, EC 2.3.1.-). Catalysed by fatty acid synthase, bacteria type: BcFMB_03960.
Step 9: Hexanoyl-[acp] + Malonyl-[acyl-carrier protein] <=> 3-Oxooctanoyl-[acp]. Hexanoyl-[acp] + Malonyl-[acyl-carrier protein] <=> 3-Oxooctanoyl-[acp] + CO2 + Acyl-carrier protein (R04957, EC 2.3.1.-). Catalysed by fatty acid synthase, bacteria type: BcFMB_03960.
Step 10: 3-Oxooctanoyl-[acp] <=> (3R)-3-Hydroxyoctanoyl-[acyl-carrier protein]. (3R)-3-Hydroxyoctanoyl-[acyl-carrier protein] + NADP+ <=> 3-Oxooctanoyl-[acp] + NADPH + H+ (R04536, EC 2.3.1.-). Catalysed by fatty acid synthase, bacteria type: BcFMB_03960.
Step 11: (3R)-3-Hydroxyoctanoyl-[acyl-carrier protein] <=> trans-Oct-2-enoyl-[acp]. (3R)-3-Hydroxyoctanoyl-[acyl-carrier protein] <=> trans-Oct-2-enoyl-[acp] + H2O (R04537, EC 2.3.1.-). Catalysed by fatty acid synthase, bacteria type: BcFMB_03960.
Step 12: trans-Oct-2-enoyl-[acp] <=> Octanoyl-[acp]. Octanoyl-[acp] + NAD+ <=> trans-Oct-2-enoyl-[acp] + NADH + H+ (R04958, EC 2.3.1.-). Catalysed by fatty acid synthase, bacteria type: BcFMB_03960.
Step 13: Octanoyl-[acp] + Malonyl-[acyl-carrier protein] <=> 3-Oxodecanoyl-[acp]. Octanoyl-[acp] + Malonyl-[acyl-carrier protein] <=> 3-Oxodecanoyl-[acp] + CO2 + Acyl-carrier protein (R04960, EC 2.3.1.-). Catalysed by fatty acid synthase, bacteria type: BcFMB_03960.
Step 14: 3-Oxodecanoyl-[acp] <=> (3R)-3-Hydroxydecanoyl-[acyl-carrier protein]. (3R)-3-Hydroxydecanoyl-[acyl-carrier protein] + NADP+ <=> 3-Oxodecanoyl-[acp] + NADPH (R04534, EC 2.3.1.-). Catalysed by fatty acid synthase, bacteria type: BcFMB_03960.
Step 15: (3R)-3-Hydroxydecanoyl-[acyl-carrier protein] <=> trans-Dec-2-enoyl-[acp]. (3R)-3-Hydroxydecanoyl-[acyl-carrier protein] <=> trans-Dec-2-enoyl-[acp] + H2O (R04535, EC 2.3.1.-). Catalysed by fatty acid synthase, bacteria type: BcFMB_03960.
Step 16: trans-Dec-2-enoyl-[acp] <=> Decanoyl-[acp]. Decanoyl-[acp] + NAD+ <=> trans-Dec-2-enoyl-[acp] + NADH + H+ (R04961, EC 2.3.1.-). Catalysed by fatty acid synthase, bacteria type: BcFMB_03960.
Step 17: Decanoyl-[acp] + Malonyl-[acyl-carrier protein] <=> 3-Oxododecanoyl-[acp]. Decanoyl-[acp] + Malonyl-[acyl-carrier protein] <=> 3-Oxododecanoyl-[acp] + CO2 + Acyl-carrier protein (R04963, EC 2.3.1.-). Catalysed by fatty acid synthase, bacteria type: BcFMB_03960.
Step 18: 3-Oxododecanoyl-[acp] <=> (3R)-3-Hydroxydodecanoyl-[acyl-carrier protein]. (3R)-3-Hydroxydodecanoyl-[acyl-carrier protein] + NADP+ <=> 3-Oxododecanoyl-[acp] + NADPH + H+ (R04964, EC 2.3.1.-). Catalysed by fatty acid synthase, bacteria type: BcFMB_03960.
Step 19: (3R)-3-Hydroxydodecanoyl-[acyl-carrier protein] <=> trans-Dodec-2-enoyl-[acp]. (3R)-3-Hydroxydodecanoyl-[acyl-carrier protein] <=> trans-Dodec-2-enoyl-[acp] + H2O (R04965, EC 2.3.1.-). Catalysed by fatty acid synthase, bacteria type: BcFMB_03960.
Step 20: trans-Dodec-2-enoyl-[acp] <=> Dodecanoyl-[acyl-carrier protein]. Dodecanoyl-[acyl-carrier protein] + NAD+ <=> trans-Dodec-2-enoyl-[acp] + NADH + H+ (R04724, EC 2.3.1.-). Catalysed by fatty acid synthase, bacteria type: BcFMB_03960.
Step 21: Dodecanoyl-[acyl-carrier protein] + Malonyl-[acyl-carrier protein] <=> 3-Oxotetradecanoyl-[acp]. Dodecanoyl-[acyl-carrier protein] + Malonyl-[acyl-carrier protein] <=> 3-Oxotetradecanoyl-[acp] + CO2 + Acyl-carrier protein (R04726, EC 2.3.1.-). Catalysed by fatty acid synthase, bacteria type: BcFMB_03960.
Step 22: 3-Oxotetradecanoyl-[acp] <=> (3R)-3-Hydroxytetradecanoyl-[acyl-carrier protein]. (3R)-3-Hydroxytetradecanoyl-[acyl-carrier protein] + NADP+ <=> 3-Oxotetradecanoyl-[acp] + NADPH + H+ (R04566, EC 2.3.1.-). Catalysed by fatty acid synthase, bacteria type: BcFMB_03960.
Step 23: (3R)-3-Hydroxytetradecanoyl-[acyl-carrier protein] <=> trans-Tetradec-2-enoyl-[acp]. (3R)-3-Hydroxytetradecanoyl-[acyl-carrier protein] <=> trans-Tetradec-2-enoyl-[acp] + H2O (R04568, EC 2.3.1.-). Catalysed by fatty acid synthase, bacteria type: BcFMB_03960.
Step 24: trans-Tetradec-2-enoyl-[acp] <=> Tetradecanoyl-[acp]. Tetradecanoyl-[acp] + NAD+ <=> trans-Tetradec-2-enoyl-[acp] + NADH + H+ (R04966, EC 2.3.1.-). Catalysed by fatty acid synthase, bacteria type: BcFMB_03960.
Step 25: Tetradecanoyl-[acp] + Malonyl-[acyl-carrier protein] <=> 3-Oxohexadecanoyl-[acp]. Tetradecanoyl-[acp] + Malonyl-[acyl-carrier protein] <=> 3-Oxohexadecanoyl-[acp] + CO2 + Acyl-carrier protein (R04968, EC 2.3.1.-). Catalysed by fatty acid synthase, bacteria type: BcFMB_03960.
Step 26: 3-Oxohexadecanoyl-[acp] <=> (3R)-3-Hydroxypalmitoyl-[acyl-carrier protein]. (3R)-3-Hydroxypalmitoyl-[acyl-carrier protein] + NADP+ <=> 3-Oxohexadecanoyl-[acp] + NADPH + H+ (R04543, EC 2.3.1.-). Catalysed by fatty acid synthase, bacteria type: BcFMB_03960.
Step 27: (3R)-3-Hydroxypalmitoyl-[acyl-carrier protein] <=> trans-Hexadec-2-enoyl-[acp]. (3R)-3-Hydroxypalmitoyl-[acyl-carrier protein] <=> trans-Hexadec-2-enoyl-[acp] + H2O (R04544, EC 2.3.1.-). Catalysed by fatty acid synthase, bacteria type: BcFMB_03960.
Step 28: trans-Hexadec-2-enoyl-[acp] <=> Hexadecanoyl-[acp]. Hexadecanoyl-[acp] + NAD+ <=> trans-Hexadec-2-enoyl-[acp] + NADH + H+ (R04969, EC 2.3.1.-). Catalysed by fatty acid synthase, bacteria type: BcFMB_03960.

Reaction sequence 2:
Step 1: beta-D-Glucose 6-phosphate <=> D-Glucono-1,5-lactone 6-phosphate. beta-D-Glucose 6-phosphate + NADP+ <=> D-Glucono-1,5-lactone 6-phosphate + NADPH + H+ (R02736, EC 1.1.1.363, 1.1.1.49). Catalysed by glucose-6-phosphate 1-dehydrogenase: BcFMB_08150. Alternatively: beta-D-Glucose 6-phosphate + NAD+ <=> D-Glucono-1,5-lactone 6-phosphate + NADH + H+ (R10907, EC 1.1.1.363). Catalysed by glucose-6-phosphate 1-dehydrogenase: BcFMB_08150.
Step 2: D-Glucono-1,5-lactone 6-phosphate <=> 6-Phospho-D-gluconate. D-Glucono-1,5-lactone 6-phosphate + H2O <=> 6-Phospho-D-gluconate (R02035, EC 3.1.1.31). Catalysed by 6-phosphogluconolactonase: BcFMB_08160.
Step 3: 6-Phospho-D-gluconate <=> D-Ribulose 5-phosphate. 6-Phospho-D-gluconate + NADP+ <=> D-Ribulose 5-phosphate + CO2 + NADPH + H+ (R01528, EC 1.1.1.44). Catalysed by 6-phosphogluconate dehydrogenase: BcFMB_08165. Alternatively: 6-Phospho-D-gluconate + NAD+ <=> D-Ribulose 5-phosphate + CO2 + NADH + H+ (R10221, EC 1.1.1.343). Catalysed by 6-phosphogluconate dehydrogenase: BcFMB_08165.
Step 4: D-Ribulose 5-phosphate <=> D-Xylulose 5-phosphate (R01529, EC 5.1.3.1). Catalysed by ribulose-phosphate 3-epimerase: BcFMB_07445.
Step 5: From the product of step 3: D-Ribulose 5-phosphate <=> D-Ribose 5-phosphate. D-Ribose 5-phosphate <=> D-Ribulose 5-phosphate (R01056, EC 5.3.1.6). Catalysed by ribose 5-phosphate isomerase A: BcFMB_04570.
Step 6: D-Ribose 5-phosphate + D-Xylulose 5-phosphate <=> Sedoheptulose 7-phosphate + D-Glyceraldehyde 3-phosphate. Sedoheptulose 7-phosphate + D-Glyceraldehyde 3-phosphate <=> D-Ribose 5-phosphate + D-Xylulose 5-phosphate (R01641, EC 2.2.1.1). Catalysed by transketolase: BcFMB_07150.
Step 7: Sedoheptulose 7-phosphate + D-Glyceraldehyde 3-phosphate <=> D-Erythrose 4-phosphate + D-Fructose 6-phosphate (R08575, EC 2.2.1.2). Catalysed by transaldolase: BcFMB_07145.
Step 8: D-Erythrose 4-phosphate + D-Xylulose 5-phosphate <=> D-Fructose 6-phosphate + D-Glyceraldehyde 3-phosphate. D-Fructose 6-phosphate + D-Glyceraldehyde 3-phosphate <=> D-Erythrose 4-phosphate + D-Xylulose 5-phosphate (R01067, EC 2.2.1.1). Catalysed by transketolase: BcFMB_07150.
Step 9: D-Fructose 6-phosphate <=> alpha-D-Glucose 6-phosphate. alpha-D-Glucose 6-phosphate <=> D-Fructose 6-phosphate (R13199, EC 5.3.1.9). Catalysed by glucose-6-phosphate isomerase: BcFMB_03800.
Step 10: alpha-D-Glucose 6-phosphate <=> beta-D-Glucose 6-phosphate (R02739, EC 5.3.1.9). Catalysed by glucose-6-phosphate isomerase: BcFMB_03800.

Reaction sequence 3:
Step 1: Pyruvate <=> (S)-2-Acetolactate. (S)-2-Acetolactate + CO2 <=> 2 Pyruvate (R00226, EC 2.2.1.6). Catalysed by acetolactate synthase I/II/III large subunit: BcFMB_03710; acetolactate synthase I/III small subunit: BcFMB_03705.
Step 2: (S)-2-Acetolactate <=> 3-Hydroxy-3-methyl-2-oxobutanoic acid (R05071, EC 1.1.1.86). Catalysed by ketol-acid reductoisomerase: BcFMB_03090.
Step 3: 3-Hydroxy-3-methyl-2-oxobutanoic acid => (R)-2,3-Dihydroxy-3-methylbutanoate. (R)-2,3-Dihydroxy-3-methylbutanoate + NADP+ <=> 3-Hydroxy-3-methyl-2-oxobutanoic acid + NADPH + H+ (R04440, EC 1.1.1.86). Catalysed by ketol-acid reductoisomerase: BcFMB_03090.
- Alternative to steps 2-3: (S)-2-Acetolactate => (R)-2,3-Dihydroxy-3-methylbutanoate. (R)-2,3-Dihydroxy-3-methylbutanoate + NADP+ <=> (S)-2-Acetolactate + NADPH + H+ (R04439, EC 1.1.1.86). Catalysed by ketol-acid reductoisomerase: BcFMB_03090.
Step 4: (R)-2,3-Dihydroxy-3-methylbutanoate <=> 3-Methyl-2-oxobutanoic acid. (R)-2,3-Dihydroxy-3-methylbutanoate <=> 3-Methyl-2-oxobutanoic acid + H2O (R04441, EC 4.2.1.9). Catalysed by dihydroxy-acid dehydratase: BcFMB_05545.
Step 5: 3-Methyl-2-oxobutanoic acid <=> L-Valine. L-Valine + 2-Oxoglutarate <=> 3-Methyl-2-oxobutanoic acid + L-Glutamate (R01214, EC 2.6.1.42). Catalysed by branched-chain amino acid aminotransferase: BcFMB_06840.
Step 6: New starting compound: 2-Oxobutanoate <=> (S)-2-Aceto-2-hydroxybutanoate. Pyruvate + 2-Oxobutanoate <=> (S)-2-Aceto-2-hydroxybutanoate + CO2 (R08648, EC 2.2.1.6). Catalysed by acetolactate synthase I/II/III large subunit: BcFMB_03710; acetolactate synthase I/III small subunit: BcFMB_03705.
Step 7: (S)-2-Aceto-2-hydroxybutanoate <=> (R)-3-Hydroxy-3-methyl-2-oxopentanoate (R05069, EC 1.1.1.86). Catalysed by ketol-acid reductoisomerase: BcFMB_03090.
Step 8: (R)-3-Hydroxy-3-methyl-2-oxopentanoate => (R)-2,3-Dihydroxy-3-methylpentanoate. (R)-2,3-Dihydroxy-3-methylpentanoate + NADP+ <=> (R)-3-Hydroxy-3-methyl-2-oxopentanoate + NADPH + H+ (R05068, EC 1.1.1.86). Catalysed by ketol-acid reductoisomerase: BcFMB_03090.
Step 9: (R)-2,3-Dihydroxy-3-methylpentanoate <=> (S)-3-Methyl-2-oxopentanoic acid. (R)-2,3-Dihydroxy-3-methylpentanoate <=> (S)-3-Methyl-2-oxopentanoic acid + H2O (R05070, EC 4.2.1.9). Catalysed by dihydroxy-acid dehydratase: BcFMB_05545.
Step 10: (S)-3-Methyl-2-oxopentanoic acid <=> L-Isoleucine. L-Isoleucine + 2-Oxoglutarate <=> (S)-3-Methyl-2-oxopentanoic acid + L-Glutamate (R02199, EC 2.6.1.42). Catalysed by branched-chain amino acid aminotransferase: BcFMB_06840.

Reaction sequence 4:
Step 1: 5-Phospho-alpha-D-ribose 1-diphosphate + L-Glutamine <=> 5-Phosphoribosylamine. 5-Phosphoribosylamine + Diphosphate + L-Glutamate <=> L-Glutamine + 5-Phospho-alpha-D-ribose 1-diphosphate + H2O (R01072, EC 2.4.2.14). Catalysed by amidophosphoribosyltransferase: BcFMB_05375.
Step 2: 5-Phosphoribosylamine <=> 5'-Phosphoribosylglycinamide. ATP + 5-Phosphoribosylamine + Glycine <=> ADP + Orthophosphate + 5'-Phosphoribosylglycinamide (R04144, EC 6.3.4.13). Catalysed by phosphoribosylamine---glycine ligase: BcFMB_05365.
Step 3: 5'-Phosphoribosylglycinamide <=> 5'-Phosphoribosyl-N-formylglycinamide. Formate + ATP + 5'-Phosphoribosylglycinamide <=> ADP + Orthophosphate + 5'-Phosphoribosyl-N-formylglycinamide (R06974, EC 6.3.1.21). Catalysed by phosphoribosylglycinamide formyltransferase 2: BcFMB_05460.
Step 4: 5'-Phosphoribosyl-N-formylglycinamide <=> 2-(Formamido)-N1-(5'-phosphoribosyl)acetamidine. ATP + 5'-Phosphoribosyl-N-formylglycinamide + L-Glutamine + H2O <=> ADP + Orthophosphate + 2-(Formamido)-N1-(5'-phosphoribosyl)acetamidine + L-Glutamate (R04463, EC 6.3.5.3). Catalysed by phosphoribosylformylglycinamidine synthase: BcFMB_05450.
Step 5: 2-(Formamido)-N1-(5'-phosphoribosyl)acetamidine <=> Aminoimidazole ribotide. ATP + 2-(Formamido)-N1-(5'-phosphoribosyl)acetamidine <=> ADP + Orthophosphate + Aminoimidazole ribotide (R04208, EC 6.3.3.1). Catalysed by phosphoribosylformylglycinamidine cyclo-ligase: BcFMB_05370.
Step 6: Aminoimidazole ribotide <=> 5-Carboxyamino-1-(5-phospho-D-ribosyl)imidazole. ATP + Aminoimidazole ribotide + HCO3- <=> ADP + Orthophosphate + 5-Carboxyamino-1-(5-phospho-D-ribosyl)imidazole (R07404, EC 6.3.4.18). Catalysed by 5-(carboxyamino)imidazole ribonucleotide synthase: BcFMB_05340.
Step 7: 5-Carboxyamino-1-(5-phospho-D-ribosyl)imidazole <=> 1-(5-Phospho-D-ribosyl)-5-amino-4-imidazolecarboxylate (R07405, EC 5.4.99.18). Catalysed by 5-(carboxyamino)imidazole ribonucleotide mutase: BcFMB_05335.
Step 8: 1-(5-Phospho-D-ribosyl)-5-amino-4-imidazolecarboxylate <=> 1-(5'-Phosphoribosyl)-5-amino-4-(N-succinocarboxamide)-imidazole. ATP + 1-(5-Phospho-D-ribosyl)-5-amino-4-imidazolecarboxylate + L-Aspartate <=> ADP + Orthophosphate + 1-(5'-Phosphoribosyl)-5-amino-4-(N-succinocarboxamide)-imidazole (R04591, EC 6.3.2.6). Catalysed by phosphoribosylaminoimidazole-succinocarboxamide synthase: BcFMB_05455.
Step 9: 1-(5'-Phosphoribosyl)-5-amino-4-(N-succinocarboxamide)-imidazole <=> 1-(5'-Phosphoribosyl)-5-amino-4-imidazolecarboxamide. 1-(5'-Phosphoribosyl)-5-amino-4-(N-succinocarboxamide)-imidazole <=> Fumarate + 1-(5'-Phosphoribosyl)-5-amino-4-imidazolecarboxamide (R04559, EC 4.3.2.2). Catalysed by adenylosuccinate lyase: BcFMB_05620.
Step 10: 1-(5'-Phosphoribosyl)-5-amino-4-imidazolecarboxamide <=> 1-(5'-Phosphoribosyl)-5-formamido-4-imidazolecarboxamide. 10-Formyltetrahydrofolate + 1-(5'-Phosphoribosyl)-5-amino-4-imidazolecarboxamide <=> Tetrahydrofolate + 1-(5'-Phosphoribosyl)-5-formamido-4-imidazolecarboxamide (R04560, EC 2.1.2.3). Catalysed by phosphoribosylaminoimidazolecarboxamide formyltransferase / IMP cyclohydrolase: BcFMB_07330.
Step 11: 1-(5'-Phosphoribosyl)-5-formamido-4-imidazolecarboxamide <=> IMP. IMP + H2O <=> 1-(5'-Phosphoribosyl)-5-formamido-4-imidazolecarboxamide (R01127, EC 3.5.4.10). Catalysed by phosphoribosylaminoimidazolecarboxamide formyltransferase / IMP cyclohydrolase: BcFMB_07330.

Reaction sequence 5:
Step 1: L-Glutamine <=> Carbamoyl phosphate. 2 ATP + L-Glutamine + HCO3- + H2O <=> 2 ADP + Orthophosphate + L-Glutamate + Carbamoyl phosphate (R00575, EC 6.3.5.5). Catalysed by carbamoyl-phosphate synthase large subunit: BcFMB_05530; carbamoyl-phosphate synthase small subunit: BcFMB_05525.
Step 2: Carbamoyl phosphate <=> N-Carbamoyl-L-aspartate. Carbamoyl phosphate + L-Aspartate <=> Orthophosphate + N-Carbamoyl-L-aspartate (R01397, EC 2.1.3.2). Catalysed by aspartate carbamoyltransferase catalytic subunit: BcFMB_06915; aspartate carbamoyltransferase regulatory subunit: BcFMB_06920.
Step 3: N-Carbamoyl-L-aspartate <=> (S)-Dihydroorotate. (S)-Dihydroorotate + H2O <=> N-Carbamoyl-L-aspartate (R01993, EC 3.5.2.3). Catalysed by dihydroorotase: BcFMB_06925.
Step 4: (S)-Dihydroorotate <=> Orotate. (S)-Dihydroorotate + Quinone <=> Orotate + Hydroquinone (R01868, EC 1.3.5.2). Catalysed by dihydroorotate dehydrogenase: BcFMB_00925. Alternatively: (S)-Dihydroorotate + NAD+ <=> Orotate + H+ + NADH (R01869, EC 1.3.1.14). Catalysed by dihydroorotate dehydrogenase electron transfer subunit: BcFMB_06935; dihydroorotate dehydrogenase (NAD+) catalytic subunit: BcFMB_06940.
Step 5: Orotate + 5-Phospho-alpha-D-ribose 1-diphosphate <=> Orotidine 5'-phosphate. Orotidine 5'-phosphate + Diphosphate <=> Orotate + 5-Phospho-alpha-D-ribose 1-diphosphate (R01870, EC 2.4.2.10). Catalysed by orotate phosphoribosyltransferase: BcFMB_06945.
Step 6: Orotidine 5'-phosphate <=> UMP. Orotidine 5'-phosphate <=> UMP + CO2 (R00965, EC 4.1.1.23). Catalysed by orotidine-5'-phosphate decarboxylase: BcFMB_05535, BcFMB_06930.

Reaction sequence 6:
Step 1: Oxaloacetate + Acetyl-CoA <=> Citrate. Citrate + CoA <=> Acetyl-CoA + H2O + Oxaloacetate (R00351, EC 2.3.3.1). Catalysed by citrate synthase: BcFMB_05075.
Step 2: Citrate <=> Isocitrate. Citrate <=> cis-Aconitate + H2O (R01325, EC 4.2.1.3). Catalysed by aconitate hydratase: BcFMB_08675. Then: Isocitrate <=> cis-Aconitate + H2O (R01900, EC 4.2.1.3). Catalysed by aconitate hydratase: BcFMB_08675. Alternatively: Citrate <=> Isocitrate (R01324, EC 4.2.1.3). Catalysed by aconitate hydratase: BcFMB_08675.
Step 3: Isocitrate <=> 2-Oxoglutarate. Isocitrate + NADP+ <=> Oxalosuccinate + NADPH + H+ (R01899, EC 1.1.1.42). Catalysed by isocitrate dehydrogenase: BcFMB_07570. Then: Oxalosuccinate <=> 2-Oxoglutarate + CO2 (R00268, EC 1.1.1.42). Catalysed by isocitrate dehydrogenase: BcFMB_07570. Alternatively: Isocitrate + NADP+ <=> 2-Oxoglutarate + CO2 + NADPH + H+ (R00267, EC 1.1.1.42). Catalysed by isocitrate dehydrogenase: BcFMB_07570.

Reaction sequence 7:
Step 1: D-Fructose 6-phosphate <=> D-Glucosamine 6-phosphate. L-Glutamine + D-Fructose 6-phosphate <=> L-Glutamate + D-Glucosamine 6-phosphate (R00768, EC 2.6.1.16). Catalysed by glutamine---fructose-6-phosphate transaminase (isomerizing): BcFMB_05140.
Step 2: D-Glucosamine 6-phosphate <=> alpha-D-Glucosamine 1-phosphate. alpha-D-Glucosamine 1-phosphate <=> D-Glucosamine 6-phosphate (R02060, EC 5.4.2.10). Catalysed by phosphoglucosamine mutase: BcFMB_00780.
Step 3: alpha-D-Glucosamine 1-phosphate <=> N-Acetyl-alpha-D-glucosamine 1-phosphate. Acetyl-CoA + alpha-D-Glucosamine 1-phosphate <=> CoA + N-Acetyl-alpha-D-glucosamine 1-phosphate (R05332, EC 2.3.1.157). Catalysed by bifunctional UDP-N-acetylglucosamine pyrophosphorylase / glucosamine-1-phosphate N-acetyltransferase: BcFMB_06090.
Step 4: N-Acetyl-alpha-D-glucosamine 1-phosphate <=> UDP-N-acetyl-alpha-D-glucosamine. UTP + N-Acetyl-alpha-D-glucosamine 1-phosphate <=> Diphosphate + UDP-N-acetyl-alpha-D-glucosamine (R00416, EC 2.7.7.23). Catalysed by bifunctional UDP-N-acetylglucosamine pyrophosphorylase / glucosamine-1-phosphate N-acetyltransferase: BcFMB_06090.
Step 5: UDP-N-acetyl-alpha-D-glucosamine <=> UDP-N-acetyl-3-(1-carboxyvinyl)-D-glucosamine. Phosphoenolpyruvate + UDP-N-acetyl-alpha-D-glucosamine <=> UDP-N-acetyl-3-(1-carboxyvinyl)-D-glucosamine + Orthophosphate (R00660, EC 2.5.1.7). Catalysed by UDP-N-acetylglucosamine 1-carboxyvinyltransferase: BcFMB_03560.
Step 6: UDP-N-acetyl-3-(1-carboxyvinyl)-D-glucosamine <=> UDP-N-acetylmuramate. UDP-N-acetylmuramate + NAD+ <=> UDP-N-acetyl-3-(1-carboxyvinyl)-D-glucosamine + NADH + H+ (R03191, EC 1.3.1.98). Catalysed by UDP-N-acetylmuramate dehydrogenase: BcFMB_04240. Alternatively: UDP-N-acetylmuramate + NADP+ <=> UDP-N-acetyl-3-(1-carboxyvinyl)-D-glucosamine + NADPH + H+ (R03192, EC 1.3.1.98). Catalysed by UDP-N-acetylmuramate dehydrogenase: BcFMB_04240.

Reaction sequence 8:
Step 1: Glycerone phosphate <=> D-Glyceraldehyde 3-phosphate. D-Glyceraldehyde 3-phosphate <=> Glycerone phosphate (R01015, EC 5.3.1.1). Catalysed by triosephosphate isomerase (TIM): BcFMB_07105.
Step 2: D-Glyceraldehyde 3-phosphate <=> 3-Phospho-D-glyceroyl phosphate. D-Glyceraldehyde 3-phosphate + Orthophosphate + NAD+ <=> 3-Phospho-D-glyceroyl phosphate + NADH + H+ (R01061, EC 1.2.1.12). Catalysed by glyceraldehyde 3-phosphate dehydrogenase (phosphorylating): BcFMB_08870.
Step 3: 3-Phospho-D-glyceroyl phosphate <=> 3-Phospho-D-glycerate. ATP + 3-Phospho-D-glycerate <=> ADP + 3-Phospho-D-glyceroyl phosphate (R01512, EC 2.7.2.3). Catalysed by phosphoglycerate kinase: BcFMB_07100.
Step 4: 3-Phospho-D-glycerate <=> 2-Phospho-D-glycerate. 2-Phospho-D-glycerate <=> 3-Phospho-D-glycerate (R01518, EC 5.4.2.11). Catalysed by 2,3-bisphosphoglycerate-dependent phosphoglycerate mutase: BcFMB_04680, BcFMB_06125.
Step 5: 2-Phospho-D-glycerate <=> Phosphoenolpyruvate. 2-Phospho-D-glycerate <=> Phosphoenolpyruvate + H2O (R00658, EC 4.2.1.11). Catalysed by enolase 1/2/3: BcFMB_08035.
Step 6: Phosphoenolpyruvate <=> Pyruvate. ATP + Pyruvate <=> ADP + Phosphoenolpyruvate (R00200, EC 2.7.1.40). Catalysed by pyruvate kinase: BcFMB_07875.

Reaction sequence 9:
Step 1: L-Glutamate <=> N-Acetyl-L-glutamate. Acetyl-CoA + L-Glutamate <=> CoA + N-Acetyl-L-glutamate (R00259, EC 2.3.1.1). Catalysed by glutamate N-acetyltransferase / amino-acid N-acetyltransferase: BcFMB_05975; N-acetylglutamate synthase: BcFMB_06975.
Step 2: N-Acetyl-L-glutamate <=> N-Acetyl-L-glutamate 5-phosphate. ATP + N-Acetyl-L-glutamate <=> ADP + N-Acetyl-L-glutamate 5-phosphate (R02649, EC 2.7.2.8). Catalysed by acetylglutamate kinase: BcFMB_05980.
Step 3: N-Acetyl-L-glutamate 5-phosphate <=> N-Acetyl-L-glutamate 5-semialdehyde. N-Acetyl-L-glutamate 5-semialdehyde + Orthophosphate + NADP+ <=> N-Acetyl-L-glutamate 5-phosphate + NADPH + H+ (R03443, EC 1.2.1.38). Catalysed by N-acetyl-gamma-glutamyl-phosphate reductase: BcFMB_05970.
Step 4: N-Acetyl-L-glutamate 5-semialdehyde <=> N-Acetylornithine. N-Acetylornithine + 2-Oxoglutarate <=> N-Acetyl-L-glutamate 5-semialdehyde + L-Glutamate (R02283, EC 2.6.1.11). Catalysed by acetylornithine/N-succinyldiaminopimelate aminotransferase: BcFMB_05985.
Step 5: N-Acetylornithine <=> L-Ornithine. N-Acetylornithine + L-Glutamate <=> L-Ornithine + N-Acetyl-L-glutamate (R02282, EC 2.3.1.35). Catalysed by glutamate N-acetyltransferase / amino-acid N-acetyltransferase: BcFMB_05975.

Reaction sequence 10:
Step 1: alpha-D-Glucose <=> alpha-D-Glucose 6-phosphate. ATP + alpha-D-Glucose <=> ADP + alpha-D-Glucose 6-phosphate (R01786, EC 2.7.1.2). Catalysed by glucokinase: BcFMB_02010. Alternatively: Polyphosphate + alpha-D-Glucose <=> Polyphosphate + alpha-D-Glucose 6-phosphate (R02189, EC 2.7.1.63). Catalysed by polyphosphate glucokinase: BcFMB_05850.
Step 2: alpha-D-Glucose 6-phosphate <=> D-Glucose 1-phosphate. D-Glucose 1-phosphate <=> alpha-D-Glucose 6-phosphate (R00959, EC 5.4.2.2). Catalysed by phosphoglucomutase: BcFMB_04575.
Step 3: D-Glucose 1-phosphate <=> UDP-glucose. UTP + D-Glucose 1-phosphate <=> Diphosphate + UDP-glucose (R00289, EC 2.7.7.9). Catalysed by UTP--glucose-1-phosphate uridylyltransferase: BcFMB_07360.

Reaction sequence 11:
Step 1: D-Galactose <=> alpha-D-Galactose (R10619, EC 5.1.3.3). Catalysed by aldose 1-epimerase: BcFMB_08885.
Step 2: alpha-D-Galactose <=> alpha-D-Galactose 1-phosphate. ATP + alpha-D-Galactose <=> ADP + alpha-D-Galactose 1-phosphate (R01092, EC 2.7.1.6). Catalysed by galactokinase: BcFMB_00905.
Step 3: alpha-D-Galactose 1-phosphate + UDP-glucose <=> UDP-alpha-D-galactose + D-Glucose 1-phosphate. UDP-glucose + alpha-D-Galactose 1-phosphate <=> D-Glucose 1-phosphate + UDP-alpha-D-galactose (R00955, EC 2.7.7.12). Catalysed by UDPglucose--hexose-1-phosphate uridylyltransferase: BcFMB_00910, BcFMB_01970.
Step 4: UDP-alpha-D-galactose <=> UDP-glucose. UDP-glucose <=> UDP-alpha-D-galactose (R00291, EC 5.1.3.2). Catalysed by UDP-glucose 4-epimerase: BcFMB_04790.

Reaction sequence 12:
Step 1: 3-Methyl-2-oxobutanoic acid + Acetyl-CoA <=> alpha-Isopropylmalate. alpha-Isopropylmalate + CoA <=> Acetyl-CoA + 3-Methyl-2-oxobutanoic acid + H2O (R01213, EC 2.3.3.13). Catalysed by 2-isopropylmalate synthase: BcFMB_03430.
Step 2: alpha-Isopropylmalate => (2R,3S)-3-Isopropylmalate. alpha-Isopropylmalate <=> 2-Isopropylmaleate + H2O (R03968, EC 4.2.1.33). Catalysed by 3-isopropylmalate/(R)-2-methylmalate dehydratase large subunit: BcFMB_03540; 3-isopropylmalate/(R)-2-methylmalate dehydratase small subunit: BcFMB_03545. Then: (2R,3S)-3-Isopropylmalate <=> 2-Isopropylmaleate + H2O (R04001, EC 4.2.1.33). Catalysed by 3-isopropylmalate/(R)-2-methylmalate dehydratase large subunit: BcFMB_03540; 3-isopropylmalate/(R)-2-methylmalate dehydratase small subunit: BcFMB_03545.
Step 3: (2R,3S)-3-Isopropylmalate <=> 4-Methyl-2-oxopentanoate. (2R,3S)-3-Isopropylmalate + NAD+ <=> (2S)-2-Isopropyl-3-oxosuccinate + NADH + H+ (R04426, EC 1.1.1.85). Catalysed by 3-isopropylmalate dehydrogenase: BcFMB_00955. Then: 4-Methyl-2-oxopentanoate + CO2 <=> (2S)-2-Isopropyl-3-oxosuccinate (R01652). Non-enzymatic.

Reaction sequence 13:
Step 1: D-Glucose 1-phosphate <=> dTDP-glucose. dTTP + D-Glucose 1-phosphate <=> Diphosphate + dTDP-glucose (R02328, EC 2.7.7.24). Catalysed by glucose-1-phosphate thymidylyltransferase: BcFMB_01020.
Step 2: dTDP-glucose <=> dTDP-4-oxo-6-deoxy-D-glucose. dTDP-glucose <=> dTDP-4-oxo-6-deoxy-D-glucose + H2O (R06513, EC 4.2.1.46). Catalysed by dTDP-glucose 4,6-dehydratase: BcFMB_01030.
Step 3: dTDP-4-oxo-6-deoxy-D-glucose <=> dTDP-4-dehydro-beta-L-rhamnose (R06514, EC 5.1.3.13). Catalysed by dTDP-4-dehydrorhamnose 3,5-epimerase/reductase: BcFMB_01025.
Step 4: dTDP-4-dehydro-beta-L-rhamnose <=> dTDP-L-rhamnose. dTDP-L-rhamnose + NADP+ <=> dTDP-4-dehydro-beta-L-rhamnose + NADPH + H+ (R02777, EC 1.1.1.133). Catalysed by dTDP-4-dehydrorhamnose 3,5-epimerase/reductase: BcFMB_01025.

Reaction sequence 14:
Step 1: 5-(2-Hydroxyethyl)-4-methylthiazole <=> 4-Methyl-5-(2-phosphooxyethyl)thiazole. ATP + 5-(2-Hydroxyethyl)-4-methylthiazole <=> ADP + 4-Methyl-5-(2-phosphooxyethyl)thiazole (R04448, EC 2.7.1.50). Catalysed by hydroxyethylthiazole kinase: BcFMB_00310.
Step 2: New starting compound: 4-Amino-5-hydroxymethyl-2-methylpyrimidine <=> 4-Amino-2-methyl-5-(phosphooxymethyl)pyrimidine. ATP + 4-Amino-5-hydroxymethyl-2-methylpyrimidine <=> ADP + 4-Amino-2-methyl-5-(phosphooxymethyl)pyrimidine (R03471, EC 2.7.1.49). Catalysed by hydroxymethylpyrimidine kinase / phosphomethylpyrimidine kinase / thiamine-phosphate diphosphorylase: BcFMB_00315.
Step 3: 4-Amino-2-methyl-5-(phosphooxymethyl)pyrimidine <=> 4-Amino-5-hydroxymethyl-2-methylpyrimidine diphosphate. ATP + 4-Amino-2-methyl-5-(phosphooxymethyl)pyrimidine <=> ADP + 4-Amino-5-hydroxymethyl-2-methylpyrimidine diphosphate (R04509, EC 2.7.4.7). Catalysed by hydroxymethylpyrimidine kinase / phosphomethylpyrimidine kinase / thiamine-phosphate diphosphorylase: BcFMB_00315.
Step 4: 4-Amino-5-hydroxymethyl-2-methylpyrimidine diphosphate + 4-Methyl-5-(2-phosphooxyethyl)thiazole <=> Thiamin monophosphate. 4-Amino-5-hydroxymethyl-2-methylpyrimidine diphosphate + 4-Methyl-5-(2-phosphooxyethyl)thiazole <=> Diphosphate + Thiamin monophosphate (R03223, EC 2.5.1.3). Catalysed by hydroxymethylpyrimidine kinase / phosphomethylpyrimidine kinase / thiamine-phosphate diphosphorylase: BcFMB_00315.

Reaction sequence 15:
Step 1: 3-Phospho-D-glycerate <=> 3-Phosphonooxypyruvate. 3-Phospho-D-glycerate + NAD+ <=> 3-Phosphonooxypyruvate + NADH + H+ (R01513, EC 1.1.1.95). Catalysed by D-3-phosphoglycerate dehydrogenase / 2-oxoglutarate reductase: BcFMB_00170.
Step 2: 3-Phosphonooxypyruvate <=> O-Phospho-L-serine. O-Phospho-L-serine + 2-Oxoglutarate <=> 3-Phosphonooxypyruvate + L-Glutamate (R04173, EC 2.6.1.52). Catalysed by phosphoserine aminotransferase: BcFMB_04750.
Step 3: O-Phospho-L-serine <=> L-Serine. O-Phospho-L-serine + H2O <=> L-Serine + Orthophosphate (R00582, EC 3.1.3.3). Catalysed by phosphoserine phosphatase: BcFMB_05575.

Reaction sequence 16:
Step 1: L-Glutamate <=> L-Glutamyl 5-phosphate. ATP + L-Glutamate <=> ADP + L-Glutamyl 5-phosphate (R00239, EC 2.7.2.11). Catalysed by glutamate 5-kinase: BcFMB_03895.
Step 2: L-Glutamyl 5-phosphate <=> L-Glutamate 5-semialdehyde. L-Glutamate 5-semialdehyde + Orthophosphate + NADP+ <=> L-Glutamyl 5-phosphate + NADPH + H+ (R03313, EC 1.2.1.41). Catalysed by glutamate-5-semialdehyde dehydrogenase: BcFMB_06065.
Step 3: L-Glutamate 5-semialdehyde <=> (S)-1-Pyrroline-5-carboxylate. L-Glutamate 5-semialdehyde <=> (S)-1-Pyrroline-5-carboxylate + H2O (R03314). Non-enzymatic.

Name of this pathway: Metabolic pathways - Bifidobacterium choerinum
KEGG pathway bcho01100
Class: Pathway map
